Propanoate metabolism in Clostridioides difficile M120
Subsystem of AGORA2 Clostridioides difficile M120, a genome-scale metabolic model of Clostridioides difficile M120, version 2.01. It holds 13 reactions and 15 genes.

1. 2-Hydroxybutyrate:NAD+ Oxidoreductase (2HBO), EC 1.1.1.27
   2-Hydroxybutyrate + NAD+ <-> 2-Oxobutanoate + H+ + NADH  (cytosol)
   Genes: CDIFFM120_RS11830 or WP_003424578.1

2. 2-Oxobutanoate formate lyase (OBTFL), EC 2.3.1.54
   2-Oxobutanoate + CoA -> Formate + Propanoyl-CoA  (cytosol)
   Genes: CDIFFM120_RS06160 or CDIFFM120_RS17330 or CDIFFM120_RS01475 or CDIFFM120_RS04785

3. 2-Methylcitrate Synthase (MCITS), EC 2.3.3.5
   H2O + Oxaloacetate + Propanoyl-CoA -> 2-methylcitrate(3-) + CoA + H+  (cytosol)

4. 2-methylcitrate dehydratase (MCITD), EC 4.2.1.79
   2-methylcitrate(3-) -> (Z)-but-2-ene-1,2,3-tricarboxylate + H2O  (cytosol)

5. 2-Methylisocitrate Dehydratase (MICITDr), EC 4.2.1.99
   (Z)-but-2-ene-1,2,3-tricarboxylate + H2O <-> (2S,3R)-3-hydroxybutane-1,2,3-tricarboxylate  (cytosol)

6. methylisocitrate lyase (MCITL2), EC 4.1.3.30
   (2S,3R)-3-hydroxybutane-1,2,3-tricarboxylate <-> Pyruvate + Succinate  (cytosol)

7. Malonyl CoA pyruvate carboxytransferase (MALCOAPYRCT)
   Malonyl-CoA + Pyruvate <-> Acetyl-CoA + Oxaloacetate  (cytosol)
   Genes: CDIFFM120_RS01610 or WP_003420875.1

8. S 2 Methyl 3 oxopropanoyl CoA pyruvate carboxyltransferase (PYRCT)
   (S)-methylmalonyl-CoA(5-) + Pyruvate <-> Oxaloacetate + Propanoyl-CoA  (cytosol)
   Genes: CDIFFM120_RS01610 or WP_003420875.1

9. Phosphate acetyltransferase (PTA2), EC 2.3.1.8
   phosphate + Propanoyl-CoA -> CoA + Propanoyl phosphate  (cytosol)

10. Propionate kinase (PPAKr), EC 2.7.2.1
   ADP + Propanoyl phosphate <-> ATP + Propionate  (cytosol)
   Genes: WP_003419109.1 or CDIFFM120_RS06465

11. Acetoacetyl Coenzyme A:Acetate Coa-Transferase (AACOAT), EC 6.2.1.16
   Acetoacetate + ATP + CoA -> Acetoacetyl-CoA + AMP + Diphosphate  (cytosol)
   Genes: unknown gene and CDIFFM120_RS15660

12. ATP:branched-chain-fatty-acid 1-phosphotransferase (BFAPT)
   ATP + H+ + Isobutyrate, 2-Methylpropanoate <-> 2-Methylpropanoyl phosphate + ADP  (cytosol)
   Genes: WP_003419506.1 or WP_003424287.1

13. 3-Oxopropanoate:NADP+ oxidoreductase (decarboxylating, CoA-acetylating) (MMSAD5)
   CoA + 3-oxopropanoate + NADP+ <-> H+ + Malonyl-CoA + NADPH  (cytosol)
   Genes: CDIFFM120_RS17025 or KNZ77_RS16025